Glyoxylate Metabolism in an organism or community that the file does not name
Subsystem of iSFV_1184 (pascalaldo/bigg_models_data), a genome-scale metabolic model of an organism or community that the file does not name. It holds 4 reactions and 4 genes.
The model file names no subsystems; reactions are grouped by the subsystem or pathway that their identifiers have in BiGG, VMH, KEGG or MetaCyc, so a group may be only a fragment of its pathway.

1. glyoxalate carboligase, EC 4.1.1.47
   2 Glyoxylate + H+ -> 2-Hydroxy-3-oxopropanoate + CO2  (cytosol)
   Genes: SFV_0474

2. Glycolate dehydrogenase (NAD), EC 1.1.1.26, 1.1.1.29, 1.1.1.79
   Glyoxylate + H+ + NADH -> Glycolate + NAD+  (cytosol)
   Genes: SFV_3534 or ghrA

3. Glycolate dehydrogenase (NADP), EC 1.1.1.79
   Glyoxylate + H+ + NADPH -> Glycolate + NADP+  (cytosol)
   Genes: ghrA or SFV_3534

4. glycerate kinase, EC 2.7.1.31
   ATP + (R)-Glycerate -> 3-Phospho-D-glycerate + ADP + H+  (cytosol)
   Genes: SFV_3164

Genes: SFV_0474, SFV_3534, ghrA, SFV_3164